One subsystem of Path2Models BMID000000142437, a genome-scale metabolic model of Chlamydia trachomatis serovar G (strain G/11222): 12 reactions and 16 genes.
The model assigns no subsystems; reactions are grouped by the KEGG pathway of their KEGG reaction, so a group may be only a fragment of its pathway. Arrows are two-way because the pipeline did not curate directions.

1. ATP:L-aspartate 4-phosphotransferase, EC 2.7.2.4
   ATP + L-aspartate(1-) <=> 4-phosphonato-L-aspartic acid(2-) + ADP  (intracellular)
   Genes: G11222_01875 or MetaCyc_GJU4_383_MONOMER or MetaCyc_GJU4_713_MONOMER

2. L-Aspartate-4-semialdehyde:NADP+ oxidoreductase (phosphorylating), EC 1.2.1.11
   H(+) + 4-phosphonato-L-aspartic acid(2-) + NADPH <=> L-aspartate 4-semialdehyde + NADP(+) + phosphate  (intracellular)
   Genes: G11222_01880 or MetaCyc_GJU4_384_MONOMER

3. L-aspartate-4-semialdehyde hydro-lyase [adding pyruvate and cyclizing; (2S,4S)-4-hydroxy-2,3,4,5-tetrahydrodipicolinate-forming], EC 4.3.3.-, 4.3.3.7
   pyruvate + L-aspartate 4-semialdehyde <=> H(+) + H2O + (4S)-4-hydroxy-2,3,4,5-tetrahydro-(2S)-dipicolinate  (intracellular)
   Genes: G11222_01870 or MetaCyc_GJU4_382_MONOMER

4. L-homoserine:NADP+ oxidoreductase, EC 1.1.1.3
   H(+) + L-aspartate 4-semialdehyde + NADPH <=> L-homoserine zwitterion + NADP(+)  (intracellular)
   Genes: MetaCyc_GJU4_383_MONOMER

5. 2,3,4,5-Tetrahydrodipicolinate:NADP+ oxidoreductase, EC 1.3.1.26
   H(+) + NADPH + (S)-2,3-dihydrodipicolinate <=> (S)-2,3,4,5-tetrahydrodipicolinate(2-) + NADP(+)  (intracellular)
   Genes: G11222_01885

6. LL-2,6-diaminoheptanedioate:2-oxoglutarate aminotransferase, EC 2.6.1.83
   H(+) + H2O + (S)-2,3,4,5-tetrahydrodipicolinate(2-) + L-glutamate <=> 2-oxoglutarate + (2S,6S)-2,6-diaminopimelic acid dizwitterion  (intracellular)
   Genes: G11222_02015 or MetaCyc_GJU4_412_MONOMER

7. LL-2,6-Diaminoheptanedioate 2-epimerase, EC 5.1.1.7
   (2S,6S)-2,6-diaminopimelic acid dizwitterion <=> meso-2,6-diaminopimelic acid dizwitterion  (intracellular)
   Genes: G11222_02230 or MetaCyc_GJU4_456_MONOMER

8. UDP-N-acetylmuramoyl-L-alanyl-D-glutamate:(L)-meso-2,6-diaminoheptanedioate gamma-ligase (ADP-forming), EC 6.3.2.13
   H(+) + UDP-N-acetylmuramoyl-L-alanyl-D-gamma-glutamyl-meso-2,6-diaminoheptanedioate(4-) + ADP + phosphate <=> ATP + meso-2,6-diaminopimelic acid dizwitterion + UDP-N-acetylmuramoyl-L-alanyl-D-glutamate(4-)  (intracellular)
   Genes: G11222_01380 or MetaCyc_GJU4_283_MONOMER

9. meso-2,6-diaminoheptanedioate carboxy-lyase (L-lysine-forming), EC 4.1.1.20
   H(+) + meso-2,6-diaminopimelic acid dizwitterion <=> CO(2) + L-lysinium(1+)  (intracellular)

10. 2,3,4,5-Tetrahydrodipicolinate:NAD+ oxidoreductase, EC 1.3.1.26
   H(+) + NADH(2-) + (S)-2,3-dihydrodipicolinate <=> (S)-2,3,4,5-tetrahydrodipicolinate(2-) + NAD(+)  (intracellular)
   Genes: G11222_01885

11. R04336, EC 3.5.99.-
   H(+) + H2O + (S)-2,3,4,5-tetrahydrodipicolinate(2-) <=> (S)-2-amino-6-oxopimelate  (intracellular)

12. UDP-N-acetylmuramoyl-L-alanyl-D-glutamyl-meso-2,6-diaminoheptanedioate:D-alanyl-D-alanine ligase(ADP-forming), EC 6.3.2.10, 6.3.2.15
   H(+) + UDP-N-acetylmuramoyl-L-alanyl-D-glutamyl-6-carboxy-L-lysyl-D-alanyl-D-alanine + ADP + phosphate <=> UDP-N-acetylmuramoyl-L-alanyl-D-gamma-glutamyl-meso-2,6-diaminoheptanedioate(4-) + ATP + D-alanyl-D-alanine  (intracellular)
   Genes: G11222_04030 or MetaCyc_GJU4_805_MONOMER

Subsystem: Lysine biosynthesis